One subsystem of Lactobacillus coleohominis DSM 14060 (Tjmoutinho/Lactobacillus), a genome-scale metabolic model of Limosilactobacillus coleohominis DSM 14060: 4 reactions and 10 genes.
The model file names no subsystems; reactions are grouped by the subsystem or pathway that their identifiers have in BiGG, VMH, KEGG or MetaCyc, so a group may be only a fragment of its pathway.

1. Palmitoyl-CoA:retinol O-acyltransferase, EC 2.3.1.76
   Palmitoyl-CoA + Retinol <-> CoA + Retinol palmitate  (cytosol)
   Genes: 887896_._3_._peg_._184 or 887896_._3_._peg_._185

2. Acyl-CoA:retinol O-acyltransferase, EC 2.3.1.76
   Retinol + Acyl-CoA <-> CoA + H+ + Retinyl ester  (cytosol)
   Genes: 887896_._3_._peg_._184 or 887896_._3_._peg_._185

3. Retinol:NAD+ oxidoreductase, EC 1.1.1.1, 1.1.1.105
   NAD + Retinol <-> NADH + H+ + Retinal  (cytosol)
   Genes: 887896_._3_._peg_._1262 or 887896_._3_._peg_._1991 or 887896_._3_._peg_._2044 or 887896_._3_._peg_._208 or 887896_._3_._peg_._2769 or 887896_._3_._peg_._830 or 887896_._3_._peg_._920 or 887896_._3_._peg_._973

4. Palmitoyl-CoA:retinol O-acyltransferase, EC 2.3.1.76
   Palmitoyl-CoA + 11-cis-Retinol <-> CoA + 11-cis-Retinyl palmitate  (cytosol)
   Genes: 887896_._3_._peg_._184 or 887896_._3_._peg_._185

Subsystem: Retinol metabolism